One subsystem of akk_GCF_018847135.1 (Zhangjyfree/fast-mic-manuscript), a genome-scale metabolic model of an organism or community that the file does not name: 9 reactions and 7 genes.

1. Phosphoenolpyruvate:UDP-N-acetyl-D-glucosamine 1-carboxyvinyl-transferase, EC 2.5.1.7
   Phosphoenolpyruvate + UDP-N-acetylglucosamine => Phosphate + UDP-N-acetylglucosamine enolpyruvate  (cytosol)
   Genes: NZ_CP072025_1_2302

2. UDP-N-acetylmuramate:NADP+ oxidoreductase, EC 1.3.1.98
   H+ + NADH + UDP-N-acetylglucosamine enolpyruvate => NAD + UDP-MurNAc  (cytosol)
   Genes: NZ_CP072025_1_744

3. UDP-N-acetylmuramate:L-alanine ligase (ADP-forming), EC 6.3.2.8
   ATP + L-Alanine + UDP-MurNAc => Phosphate + H+ + ADP + UDP-N-acetylmuramoyl-L-alanine  (cytosol)
   Genes: NZ_CP072025_1_744 or NZ_CP072025_1_770

4. UDP-N-acetylmuramoyl-L-alanine:D-glutamate ligase(ADP-forming), EC 6.3.2.9
   ATP + D-Glutamate + UDP-N-acetylmuramoyl-L-alanine => Phosphate + H+ + ADP + UDP-N-acetylmuramoyl-L-alanyl-D-glutamate  (cytosol)
   Genes: NZ_CP072025_1_740

5. UDP-N-acetylmuramoyl-L-alanyl-D-glutamate:(L)-meso-2,6-diaminoheptanedioate gamma-ligase (ADP-forming), EC 6.3.2.13
   ATP + meso-2,6-Diaminopimelate + UDP-N-acetylmuramoyl-L-alanyl-D-glutamate => Phosphate + H+ + ADP + UDP-N-acetylmuramoyl-L-alanyl-D-gamma-glutamyl-meso-2-6-diaminopimelate  (cytosol)
   Genes: NZ_CP072025_1_737

6. UDP-N-acetylmuramoyl-L-alanyl-D-glutamyl-meso-2,6-diaminoheptanedioate:D-alanyl-D-alanine ligase(ADP-forming), EC 6.3.2.10
   ATP + Ala-Ala + UDP-N-acetylmuramoyl-L-alanyl-D-gamma-glutamyl-meso-2-6-diaminopimelate => Phosphate + H+ + ADP + UDP-N-acetylmuramoyl-L-alanyl-D-glutamyl-6-carboxy-L-lysyl-D-alanyl- D-alanine  (cytosol)
   Genes: NZ_CP072025_1_738

7. UDP-N-acetylmuramate:NADP+ oxidoreductase, EC 1.3.1.98
   H+ + NADPH + UDP-N-acetylglucosamine enolpyruvate => NADP + UDP-MurNAc  (cytosol)
   Genes: NZ_CP072025_1_744

8. D-AlanineD-Alanine ligase (ADP-forming), EC 6.3.2.4
   ATP + 2 D-Alanine => Phosphate + H+ + ADP + Ala-Ala  (cytosol)
   Genes: NZ_CP072025_1_745

9. UDP-N-acetylmuramoyl-L-alanyl-D-glutamyl-L-lysine:alanyl-D-alanine ligase (ADP-forming), EC 6.3.2.10
   ATP + Ala-Ala + UDP-N-acetylmuramoyl-L-alanyl-D-glutamyl-L-lysine => Phosphate + H+ + ADP + UDP-N-acetylmuramoyl-L-alanyl-D-glutamyl-L-lysyl-D-alanyl-D-alanine  (cytosol)
   Genes: NZ_CP072025_1_738

Subsystem: UDP-N-acetylmuramoyl-pentapeptide biosynthesis I (meso-diaminopimelate containing)